Path2Models BMID000000141695: Biosynthesis of unsaturated fatty acids
Organism: Rickettsia rickettsii str. Hino
7 reactions and 5 genes.
The model assigns no subsystems; reactions are grouped by the KEGG pathway of their KEGG reaction, so a group may be only a fragment of its pathway. Arrows are two-way because the pipeline did not curate directions.

reaction | equation | compartment | EC | gene rule | PMID
R07765 | H(+) + NADH(2-) + (2E)-Octadecenoyl-[acp] <=> Octadecanoyl-[acyl-carrier protein] + NAD(+) | intracellular | 1.3.1.93 | RPJ_02765 | -
Acyl-[acyl-carrier-protein],hydrogen-donor:oxygen oxidoreductase | Oleoyl-[acyl-carrier protein] + 2 H2O + an oxidized electron acceptor <=> Octadecanoyl-[acyl-carrier protein] + AH2 + dioxygen | intracellular | 1.14.19.2 | RPJ_00385 | -
steroyl-CoA,hydrogen-donor:oxygen oxidoreductase | 2 H(+) + 2 ferrocytochrome b5 + stearoyl-CoA(4-) + dioxygen <=> 2 ferricytochrome b5 + 2 H2O + oleoyl-CoA(4-) | intracellular | 1.14.19.1 | RPJ_00385 | -
R07764 | H2O + (2E)-Octadecenoyl-[acp] <=> 3-Hydroxyoctadecanoyl-[acp] | intracellular | 4.2.1.134 | RPJ_00040 | -
R07763 | H(+) + 3-Oxostearoyl-[acp] + NADPH <=> 3-Hydroxyoctadecanoyl-[acp] + NADP(+) | intracellular | 1.1.1.100 | RPJ_06495 | -
R07759 | H(+) + 3-oxooctadecanoyl-CoA(4-) + NADPH <=> 3-hydroxyoctadecanoyl-CoA(4-) + NADP(+) | intracellular | 1.1.1.-, 1.1.1.211, 1.1.1.330 | RPJ_06495 | -
R07762 | CO(2) + 3-Oxostearoyl-[acp] + holo-[acyl-carrier protein] <=> carboxyacetyl-[acyl-carrier protein] + palmitoyl-[acyl-carrier protein] | intracellular | 2.3.1.179, 2.3.1.199, 2.3.1.41 | RPJ_06505 | -

Genes: RPJ_02765, RPJ_00040, RPJ_06505, RPJ_06495, RPJ_00385